Transport, extracellular in Clostridium clostridioforme 90B1 (part 2 of 4)
Subsystem of AGORA2 Clostridium clostridioforme 90B1, a genome-scale metabolic model of Clostridium clostridioforme 90B1, version 2.01. It holds 487 reactions and 308 genes.

122. Calcium transport via proton antiport, irreversible (CAt4i)
   calcium(2+) [extracellular space] + H+ [cytosol] -> calcium(2+) [cytosol] + H+ [extracellular space]
   MetaNetX MNXR1036

123. Cob(1)alamin transport via ABC system (CBL1abc), EC 3.6.3.33
   ATP [cytosol] + Cob(I)alamin [extracellular space] + H2O [cytosol] -> ADP [cytosol] + Cob(I)alamin [cytosol] + H+ [cytosol] + phosphate [cytosol]
   Genes: unknown gene and (HMPREF1086_RS15615 or HMPREF1086_RS24595 or HMPREF1086_RS06150) and (HMPREF1086_RS06155 or HMPREF1086_RS15610) and HMPREF1086_RS06145
   MetaNetX MNXR81871

124. Cob(II)alamin transport via ABC system (CBL2abc)
   ATP [cytosol] + Cob(II)alamin [extracellular space] + H2O [cytosol] -> ADP [cytosol] + Cob(II)alamin [cytosol] + H+ [cytosol] + phosphate [cytosol]
   Genes: (HMPREF1086_RS15615 or HMPREF1086_RS06150 or HMPREF1086_RS24595) and HMPREF1086_RS06145 and (HMPREF1086_RS15610 or HMPREF1086_RS06155)
   MetaNetX MNXR79901

125. Glucuronate transport in via proton symport Carbamazepine Glucuronide (CBZ_GLCt2)
   Carbamazepine Glucuronide [extracellular space] + H+ [extracellular space] -> Carbamazepine Glucuronide [cytosol] + H+ [cytosol]

126. beta-glucuronidase reaction product export Carbamazepine (CBZte)
   Carbamazepine [cytosol] -> Carbamazepine [extracellular space]

127. cadmium transport out via ABC system (CD2abc1), EC 3.6.3.3, 3.6.3.46
   ATP [cytosol] + Cadmium [cytosol] + H2O [cytosol] -> ADP [cytosol] + Cadmium [extracellular space] + H+ [cytosol] + phosphate [cytosol]
   Genes: HMPREF1086_RS20960 or HMPREF1086_RS18455 or HMPREF1086_RS19635
   MetaNetX MNXR19981

128. Glucuronate transport in via proton symport CD6168 Glucuronide (CD6168_GLCt2)
   CD6168 Glucuronide [extracellular space] + H+ [extracellular space] -> CD6168 Glucuronide [cytosol] + H+ [cytosol]

129. beta-glucuronidase reaction product export CD6168 (CD6168te)
   CD6168 [cytosol] -> CD6168 [extracellular space]

130. cellobiose transport via PEPPyr PTS (CELBpts)
   cellobiose [extracellular space] + Phosphoenolpyruvate [cytosol] -> 6-Phospho-beta-D-glucosyl-(1,4)-D-glucose [cytosol] + Pyruvate [cytosol]
   Genes: (HMPREF1086_RS17435 and (HMPREF1086_RS17450 or HMPREF1086_RS17445)) or HMPREF1086_RS17440
   MetaNetX MNXR66727

131. L-cysteinylglycine transport via ABC system (CGLYabc)
   ATP [cytosol] + L-cysteinylglycine [extracellular space] + H2O [cytosol] -> ADP [cytosol] + L-cysteinylglycine [cytosol] + H+ [cytosol] + phosphate [cytosol]
   Genes: (HMPREF1086_RS24345 or HMPREF1086_RS22070 or HMPREF1086_RS12490 or HMPREF1086_RS10810 or HMPREF1086_RS22355 or HMPREF1086_RS10750 or HMPREF1086_RS12580) or (HMPREF1086_RS24335 or HMPREF1086_RS10820 or HMPREF1086_RS12570) or (HMPREF1086_RS22350 or HMPREF1086_RS24340 or HMPREF1086_RS12585 or HMPREF1086_RS24410 or HMPREF1086_RS10815 or HMPREF1086_RS12495 or HMPREF1086_RS10755 or HMPREF1086_RS22065) or (HMPREF1086_RS10770 or HMPREF1086_RS25100) or (HMPREF1086_RS24395 or HMPREF1086_RS22360 or HMPREF1086_RS12590 or HMPREF1086_RS12485 or HMPREF1086_RS22050 or HMPREF1086_RS16895 or HMPREF1086_RS10805 or HMPREF1086_RS24325)
   MetaNetX MNXR1130

132. Glucuronate transport in via proton symport Chloramphenicol 3-Glucuronide (CHLPHNCL_GLCt2)
   Chloramphenicol 3-Glucuronide [extracellular space] + H+ [extracellular space] -> Chloramphenicol 3-Glucuronide [cytosol] + H+ [cytosol]

133. choline transport via proton symport, reversible (CHLt2r)
   Choline [extracellular space] + H+ [extracellular space] <-> Choline [cytosol] + H+ [cytosol]
   MetaNetX MNXR1146

134. citrate transport in via proton symport (CITt2)
   Citrate [extracellular space] + H+ [extracellular space] -> Citrate [cytosol] + H+ [cytosol]
   Genes: WP_002584677.1 or WP_002584525.1 or WP_002587652.1

135. Glucuronate transport in via proton symport Carboxycelecoxib Glucuronide (CLCXB_C_GLCt2)
   Carboxycelecoxib Glucuronide [extracellular space] + H+ [extracellular space] -> Carboxycelecoxib Glucuronide [cytosol] + H+ [cytosol]

136. beta-glucuronidase reaction product export Carboxycelecoxib (CLCXB_Cte)
   Carboxycelecoxib [cytosol] -> Carboxycelecoxib [extracellular space]

137. Glucuronate transport in via proton symport Celecoxib Glucuronide (CLCXB_GLCt2)
   Celecoxib Glucuronide [extracellular space] + H+ [extracellular space] -> Celecoxib Glucuronide [cytosol] + H+ [cytosol]

138. beta-glucuronidase reaction product export Celecoxib (CLCXBte)
   Celecoxib [cytosol] -> Celecoxib [extracellular space]

139. beta-glucuronidase reaction product export Clopidogrel Carboxylic Acid (CLOBI_Cte)
   Clopidogrel Carboxylic Acid [cytosol] -> Clopidogrel Carboxylic Acid [extracellular space]

140. Glucuronate transport in via proton symport Clopidogrel Acyl-Beta-D-Glucuronide (CLOBI_GLCt2)
   Clopidogrel Acyl-Beta-D-Glucuronide [extracellular space] + H+ [extracellular space] -> Clopidogrel Acyl-Beta-D-Glucuronide [cytosol] + H+ [cytosol]

141. CO2 Transporter via Diffusion (CO2t)
   CO2 [extracellular space] <-> CO2 [cytosol]
   MetaNetX MNXR96810

142. cobalt transport in/out via permease (no H+) (COBALTt5)
   Co2+ [cytosol] <-> Co2+ [extracellular space]
   Genes: HMPREF1086_RS10430
   MetaNetX MNXR82021

143. chromate transport out via proton antiport (CRO4t3)
   chromate [cytosol] + H+ [extracellular space] <-> chromate [extracellular space] + H+ [cytosol]
   Genes: HMPREF1086_RS12200
   MetaNetX MNXR79905

144. beta-glucuronidase reaction product export cerivastatin-M1 (CRVSM1te)
   cerivastatin-M1 [cytosol] -> cerivastatin-M1 [extracellular space]

145. beta-glucuronidase reaction product export cerivastatin-M23 (CRVSM23te)
   cerivastatin-M23 [cytosol] -> cerivastatin-M23 [extracellular space]

146. cytosine transport in via proton symport (CSNt2)
   cytosine [extracellular space] + H+ [extracellular space] -> cytosine [cytosol] + H+ [cytosol]
   Genes: HMPREF1086_RS21825

147. Glucuronate transport in via proton symport cerivastatin-M1-glucuronide (CVM1GLUCt2)
   cerivastatin-M1-glucuronide [extracellular space] + H+ [extracellular space] -> cerivastatin-M1-glucuronide [cytosol] + H+ [cytosol]

148. Glucuronate transport in via proton symport cerivastatin-M23-glucuronide (CVM23GLUCt2)
   cerivastatin-M23-glucuronide [extracellular space] + H+ [extracellular space] -> cerivastatin-M23-glucuronide [cytosol] + H+ [cytosol]

149. Glucuronate transport in via proton symport Deaminated Amiodarone Glucuronide (M14) (DAA_GLCt2)
   Deaminated Amiodarone Glucuronide (M14) [extracellular space] + H+ [extracellular space] -> Deaminated Amiodarone Glucuronide (M14) [cytosol] + H+ [cytosol]

150. beta-glucuronidase reaction product export Deaminated Amiodarone (M5) (DAAte)
   Deaminated Amiodarone (M5) [cytosol] -> Deaminated Amiodarone (M5) [extracellular space]

151. Glucuronate transport in via proton symport Diclofenac Acyl Glucuronide (DCF_GLCt2)
   Diclofenac Acyl Glucuronide [extracellular space] + H+ [extracellular space] -> Diclofenac Acyl Glucuronide [cytosol] + H+ [cytosol]

152. beta-glucuronidase reaction product export Diclofenac (DCFte)
   Diclofenac [cytosol] -> Diclofenac [extracellular space]

153. Glucuronate transport in via proton symport Di-N-Desethylamiodarone Glucuronide Conjugate (DDEA_Glc) (DDEA_GLCt2)
   Di-N-Desethylamiodarone Glucuronide Conjugate (DDEA_Glc) [extracellular space] + H+ [extracellular space] -> Di-N-Desethylamiodarone Glucuronide Conjugate (DDEA_Glc) [cytosol] + H+ [cytosol]

154. beta-glucuronidase reaction product export Di-N-Desethylamiodarone (DDEA) (DDEAte)
   Di-N-Desethylamiodarone (DDEA) [cytosol] -> Di-N-Desethylamiodarone (DDEA) [extracellular space]

155. 2-dehydro-3-deoxy-D-gluconate transport via proton symport, reversible (DDGLCNt2r)
   2-Dehydro-3-deoxy-D-gluconate [extracellular space] + H+ [extracellular space] <-> 2-Dehydro-3-deoxy-D-gluconate [cytosol] + H+ [cytosol]
   Genes: HMPREF1086_RS20885 or HMPREF1086_RS10560 or HMPREF1086_RS10850 or HMPREF1086_RS07960
   MetaNetX MNXR1483

156. Glucuronate transport in via proton symport Desmethylastemozole Glucuronide (DES_ASTZL_GLCt2)
   Desmethylastemozole Glucuronide [extracellular space] + H+ [extracellular space] -> Desmethylastemozole Glucuronide [cytosol] + H+ [cytosol]

157. beta-glucuronidase reaction product export Desmethylastemizole (DES_ASTZLte)
   Desmethylastemizole [cytosol] -> Desmethylastemizole [extracellular space]

158. Dextrin uptake via ABC transporter (DEXTRINabc)
   ATP [cytosol] + Dextrin [extracellular space] + H2O [cytosol] -> ADP [cytosol] + Dextrin [cytosol] + H+ [cytosol] + phosphate [cytosol]

159. Gemcitabine (2,2-difluorodeoxycytidine) Purine nucleoside ABC transporter (DFDCYTDabc)
   ATP [cytosol] + Gemcitabine [extracellular space] + H2O [cytosol] -> ADP [cytosol] + Gemcitabine [cytosol] + H+ [cytosol] + phosphate [cytosol]

160. 2,2-Difluorodeoxyuridine export (DFDURIte)
   2,2-Difluorodeoxyuridine [cytosol] -> 2,2-Difluorodeoxyuridine [extracellular space]

161. Glucuronate transport in via proton symport Digoxin 16-Glucuronide (DIGOXIN_GLCt2)
   Digoxin 16-Glucuronide [extracellular space] + H+ [extracellular space] -> Digoxin 16-Glucuronide [cytosol] + H+ [cytosol]

162. beta-glucuronidase reaction product export Digoxin (DIGOXINte)
   Digoxin [cytosol] -> Digoxin [extracellular space]

163. Glucuronate transport in via proton symport Deleobuvir Glucuronide (DLB_GLCt2)
   Deleobuvir Glucuronide [extracellular space] + H+ [extracellular space] -> Deleobuvir Glucuronide [cytosol] + H+ [cytosol]

164. beta-glucuronidase reaction product export Deleobuvir (DLBte)
   Deleobuvir [cytosol] -> Deleobuvir [extracellular space]

165. beta-glucuronidase reaction product export 5-O-Desmethyl Donepezil (DNPZ_5DESte)
   5-O-Desmethyl Donepezil [cytosol] -> 5-O-Desmethyl Donepezil [extracellular space]

166. beta-glucuronidase reaction product export 6-O-Desmethyldonepezil (DNPZ_6DESte)
   6-O-Desmethyldonepezil [cytosol] -> 6-O-Desmethyldonepezil [extracellular space]

167. Glucuronate transport in via proton symport Donepezil Metabolite M11 (DNPZ_M11t2)
   Donepezil Metabolite M11 [extracellular space] + H+ [extracellular space] -> Donepezil Metabolite M11 [cytosol] + H+ [cytosol]

168. Glucuronate transport in via proton symport Donepezil Metabolite M12 (DNPZ_M12t2)
   Donepezil Metabolite M12 [extracellular space] + H+ [extracellular space] -> Donepezil Metabolite M12 [cytosol] + H+ [cytosol]

169. Glucuronate transport in via proton symport Donepezil Metabolite M13 (DNPZ_M13t2)
   Donepezil Metabolite M13 [extracellular space] + H+ [extracellular space] -> Donepezil Metabolite M13 [cytosol] + H+ [cytosol]

170. Glucuronate transport in via proton symport Donepezil Metabolite M14 (DNPZ_M14t2)
   Donepezil Metabolite M14 [extracellular space] + H+ [extracellular space] -> Donepezil Metabolite M14 [cytosol] + H+ [cytosol]

171. beta-glucuronidase reaction product export Donepezil Metabolite M9 (DNPZ_M9te)
   Donepezil Metabolite M9 [cytosol] -> Donepezil Metabolite M9 [extracellular space]

172. Glucuronate transport in via proton symport Etravarine Dihydroxylated Glucuronide (DOH_ETR_GLCt2)
   Etravarine Dihydroxylated Glucuronide [extracellular space] + H+ [extracellular space] -> Etravarine Dihydroxylated Glucuronide [cytosol] + H+ [cytosol]

173. beta-glucuronidase reaction product export Etravarine Dihydroxylated (M4  M5  M6) (DOH_ETRte)
   Etravarine Dihydroxylated (M4, M5, M6) [cytosol] -> Etravarine Dihydroxylated (M4, M5, M6) [extracellular space]

174. Glucuronate transport in via proton symport Dihydroxyvoriconazole Glucuronide (DOH_VCZ_GLCt2)
   Dihydroxyvoriconazole Glucuronide [extracellular space] + H+ [extracellular space] -> Dihydroxyvoriconazole Glucuronide [cytosol] + H+ [cytosol]

175. beta-glucuronidase reaction product export Dihydroxyvoriconazole (DOH_VCZte)
   Dihydroxyvoriconazole [cytosol] -> Dihydroxyvoriconazole [extracellular space]

176. Deoxyribose transport via ABC system (DRIBabc)
   ATP [cytosol] + 2-deoxy-D-ribose [extracellular space] + H2O [cytosol] -> ADP [cytosol] + 2-deoxy-D-ribose [cytosol] + H+ [cytosol] + phosphate [cytosol]
   Genes: (HMPREF1086_RS03035 or HMPREF1086_RS13050) and (HMPREF1086_RS21220 or HMPREF1086_RS19665 or HMPREF1086_RS13045 or HMPREF1086_RS01605 or HMPREF1086_RS23060 or HMPREF1086_RS20350 or HMPREF1086_RS10630 or HMPREF1086_RS11990 or HMPREF1086_RS04695 or HMPREF1086_RS10260 or HMPREF1086_RS11670 or HMPREF1086_RS07990 or HMPREF1086_RS08650 or HMPREF1086_RS21755 or HMPREF1086_RS14270 or HMPREF1086_RS11165 or HMPREF1086_RS14875 or HMPREF1086_RS03040 or HMPREF1086_RS03445) and (HMPREF1086_RS23070 or HMPREF1086_RS08670 or HMPREF1086_RS03050 or HMPREF1086_RS13035 or HMPREF1086_RS23055 or HMPREF1086_RS20360) and (HMPREF1086_RS01025 or HMPREF1086_RS03045 or HMPREF1086_RS23065 or HMPREF1086_RS11160 or HMPREF1086_RS21800 or HMPREF1086_RS11665 or HMPREF1086_RS10625 or HMPREF1086_RS13040 or HMPREF1086_RS08675 or HMPREF1086_RS03450 or HMPREF1086_RS20355 or HMPREF1086_RS01610 or HMPREF1086_RS19670 or HMPREF1086_RS10255 or HMPREF1086_RS11985 or HMPREF1086_RS19525)
   MetaNetX MNXR53371

177. Glucuronate transport in via proton symport Dextrorphan O-Glucuronide (DXO_GLCt2)
   Dextrorphan O-Glucuronide [extracellular space] + H+ [extracellular space] -> Dextrorphan O-Glucuronide [cytosol] + H+ [cytosol]

178. beta-glucuronidase reaction product export Dextrorphan (DXOte)
   Dextrorphan [cytosol] -> Dextrorphan [extracellular space]

179. D-Lactate Transport via Proton Symport (D_LACt2)
   H+ [extracellular space] + D-lactate [extracellular space] <-> H+ [cytosol] + D-lactate [cytosol]
   MetaNetX MNXR97838

180. Glucuronate transport in via proton symport Efavirenz Glucuronide (EFV_GLCt2)
   Efavirenz Glucuronide [extracellular space] + H+ [extracellular space] -> Efavirenz Glucuronide [cytosol] + H+ [cytosol]

181. beta-glucuronidase reaction product export Efavirenz (EFVte)
   Efavirenz [cytosol] -> Efavirenz [extracellular space]

182. Glucuronate transport in via proton symport Eltrombopag Glucuronide (M2) (ELTR_GLCt2)
   Eltrombopag Glucuronide (M2) [extracellular space] + H+ [extracellular space] -> Eltrombopag Glucuronide (M2) [cytosol] + H+ [cytosol]

183. Glucuronate transport in via proton symport Eltrombopag M3 (Glucuronide Conjugate) (ELTR_M3t2)
   Eltrombopag M3 (Glucuronide Conjugate) [extracellular space] + H+ [extracellular space] -> Eltrombopag M3 (Glucuronide Conjugate) [cytosol] + H+ [cytosol]

184. Glucuronate transport in via proton symport Eltrombopag M4 (Glucuronide Conjugate) (ELTR_M4t2)
   Eltrombopag M4 (Glucuronide Conjugate) [extracellular space] + H+ [extracellular space] -> Eltrombopag M4 (Glucuronide Conjugate) [cytosol] + H+ [cytosol]

185. beta-glucuronidase reaction product export Eltrombopag (ELTRte)
   Eltrombopag [cytosol] -> Eltrombopag [extracellular space]

186. beta-glucuronidase reaction product export estradiol (ESTRADIOLte)
   Estradiol c [cytosol] -> Estradiol c [extracellular space]

187. beta-glucuronidase reaction product export estriol (ESTRIOLte)
   Estriol c [cytosol] -> Estriol c [extracellular space]

188. beta-glucuronidase reaction product export estrone (ESTRONEt)
   Estrone cytosol [cytosol] -> Estrone cytosol [extracellular space]

189. ethanesulfonate transport via ABC system (ETHSO3abc)
   ATP [cytosol] + ethanesulfonate [extracellular space] + H2O [cytosol] -> ADP [cytosol] + ethanesulfonate [cytosol] + H+ [cytosol] + phosphate [cytosol]
   Genes: HMPREF1086_RS25085 and HMPREF1086_RS04050 and HMPREF1086_RS04055
   MetaNetX MNXR68817

190. ethanol reversible transport via proton symport (ETOHt2r)
   Ethanol [extracellular space] + H+ [extracellular space] <-> Ethanol [cytosol] + H+ [cytosol]

191. Glucuronate transport in via proton symport Ezetimibe Glucuronide (EZTMB_GLCt2)
   Ezetimibe Glucuronide [extracellular space] + H+ [extracellular space] -> Ezetimibe Glucuronide [cytosol] + H+ [cytosol]

192. beta-glucuronidase reaction product export Ezetimibe (EZTMBte)
   Ezetimibe [cytosol] -> Ezetimibe [extracellular space]

193. iron (II) transport via ABC system (FE2abc)
   ATP [cytosol] + Fe2+ [extracellular space] + H2O [cytosol] -> ADP [cytosol] + Fe2+ [cytosol] + H+ [cytosol] + phosphate [cytosol]
   Genes: HMPREF1086_RS20945 or HMPREF1086_RS02525 or HMPREF1086_RS09240 or WP_002583979.1
   MetaNetX MNXR2211

194. iron (III) transport via ABC system (FE3abc), EC 3.6.3.30
   ATP [cytosol] + Fe3+ [extracellular space] + H2O [cytosol] -> ADP [cytosol] + Fe3+ [cytosol] + H+ [cytosol] + phosphate [cytosol]
   MetaNetX MNXR2227

195. iron (III) dicitrate transport via ABC system (FEDCabc)
   ATP [cytosol] + 2 Citrate [extracellular space] + Fe3+ [extracellular space] + H2O [cytosol] -> ADP [cytosol] + 2 Citrate [cytosol] + Fe3+ [cytosol] + H+ [cytosol] + phosphate [cytosol]
   Genes: HMPREF1086_RS13700
   MetaNetX MNXR2236

196. formate transport via diffusion (FORt)
   Formate [extracellular space] <-> Formate [cytosol]

197. D-fructose transport via PEP:Pyr PTS (FRUpts)
   D-Fructose [extracellular space] + Phosphoenolpyruvate [cytosol] -> D-Fructose 1-phosphate [cytosol] + Pyruvate [cytosol]
   Genes: unknown gene and HMPREF1086_RS05465 and (HMPREF1086_RS09430 or HMPREF1086_RS12180 or HMPREF1086_RS12170) and (HMPREF1086_RS09430 or HMPREF1086_RS25330 or HMPREF1086_RS12180) and (HMPREF1086_RS12185 or HMPREF1086_RS09430 or HMPREF1086_RS12180 or HMPREF1086_RS13155 or HMPREF1086_RS25330)
   MetaNetX MNXR82881

198. fumarate reversible transport via symport (FUMt2r)
   Fumarate [extracellular space] + H+ [extracellular space] <-> Fumarate [cytosol] + H+ [cytosol]
   Genes: HMPREF1086_RS19970 or HMPREF1086_RS12745 or HMPREF1086_RS00670 or HMPREF1086_RS08955 or HMPREF1086_RS00090 or HMPREF1086_RS19250 or HMPREF1086_RS25175 or HMPREF1086_RS22965 or HMPREF1086_RS09155 or HMPREF1086_RS00120 or HMPREF1086_RS02900 or HMPREF1086_RS13805 or HMPREF1086_RS19950 or HMPREF1086_RS12720 or HMPREF1086_RS17030 or HMPREF1086_RS19340 or HMPREF1086_RS07180 or HMPREF1086_RS08515 or HMPREF1086_RS23260 or HMPREF1086_RS00105 or HMPREF1086_RS17105
   MetaNetX MNXR2345

199. Glucuronate transport in via proton symport fluvstatin-glucuronide (FVSGLUCt2)
   fluvstatin-glucuronide [extracellular space] + H+ [extracellular space] -> fluvstatin-glucuronide [cytosol] + H+ [cytosol]

200. Glucuronate transport in via proton symport des-isopropyl-dihydro-fluvastatin-tetranor-glucuronide (FVSTETGLUt2)
   des-isopropyl-dihydro-fluvastatin-tetranor-glucuronide [extracellular space] + H+ [extracellular space] -> des-isopropyl-dihydro-fluvastatin-tetranor-glucuronide [cytosol] + H+ [cytosol]

201. beta-glucuronidase reaction product export des-isopropyl-dihydro-fluvastatin-tetranor (FVSTETte)
   des-isopropyl-dihydro-fluvastatin-tetranor [cytosol] -> des-isopropyl-dihydro-fluvastatin-tetranor [extracellular space]

202. beta-glucuronidase reaction product export fluvastatin (FVSte)
   fluvastatin [cytosol] -> fluvastatin [extracellular space]

203. Galactitol transport via PEP:Pyr PTS (GALTpts)
   galactitol [extracellular space] + Phosphoenolpyruvate [cytosol] -> Galactitol 1-phosphate [cytosol] + Pyruvate [cytosol]
   Genes: HMPREF1086_RS22490 and HMPREF1086_RS22485 and HMPREF1086_RS05465 and unknown genes
   MetaNetX MNXR2532

204. D-galactose transport via ABC system (GALabc), EC 3.6.3.17
   ATP [cytosol] + D-Galactose [extracellular space] + H2O [cytosol] -> ADP [cytosol] + D-Galactose [cytosol] + H+ [cytosol] + phosphate [cytosol]
   Genes: (HMPREF1086_RS26320 or HMPREF1086_RS18155 or HMPREF1086_RS03885) and (HMPREF1086_RS03900 or HMPREF1086_RS18145 or HMPREF1086_RS19095 or HMPREF1086_RS26310) and (HMPREF1086_RS18150 or HMPREF1086_RS26315 or HMPREF1086_RS03895)
   MetaNetX MNXR50923

205. Galactose Transport (Uniport) (GALt1r)
   D-Galactose [extracellular space] <-> D-Galactose [cytosol]
   MetaNetX MNXR100025

206. D-glucosamine transport via PEP:Pyr PTS (GAMpts)
   D-Glucosamine [extracellular space] + Phosphoenolpyruvate [cytosol] -> D-Glucosamine 6-phosphate [cytosol] + Pyruvate [cytosol]
   Genes: HMPREF1086_RS05465 and unknown gene
   MetaNetX MNXR2545

207. Glucuronate transport in via proton symport glucuronide-conjugate of 3-methoxy-acetaminophen (GLC3MEACPt2)
   glucuronide-conjugate of 3-methoxy-acetaminophen [extracellular space] + H+ [extracellular space] -> glucuronide-conjugate of 3-methoxy-acetaminophen [cytosol] + H+ [cytosol]

208. glucuronate transport in via proton symport (GLCURt2r)
   D-glucuronate [extracellular space] + H+ [extracellular space] <-> D-glucuronate [cytosol] + H+ [cytosol]
   MetaNetX MNXR2684

209. D-glucose transport via ABC system (GLCabc), EC 3.6.3.17
   ATP [cytosol] + D-glucose [extracellular space] + H2O [cytosol] -> ADP [cytosol] + D-glucose [cytosol] + H+ [cytosol] + phosphate [cytosol]
   Genes: (HMPREF1086_RS02405 and (HMPREF1086_RS02400 or HMPREF1086_RS11130 or HMPREF1086_RS10215 or HMPREF1086_RS11700) and HMPREF1086_RS10220) or (HMPREF1086_RS15030 or HMPREF1086_RS13275)
   MetaNetX MNXR93922

210. D-glucose transport via PEP:Pyr PTS (GLCpts)
   D-glucose [extracellular space] + Phosphoenolpyruvate [cytosol] -> D-Glucose 6-phosphate [cytosol] + Pyruvate [cytosol]
   Genes: unknown genes and HMPREF1086_RS05465) or ((HMPREF1086_RS10295 or HMPREF1086_RS09560) and (HMPREF1086_RS09560 or HMPREF1086_RS10295))
   MetaNetX MNXR93928

211. Glucuronate transport in via proton symport Galantamine Glucuronide (GLTMN_GLCt2)
   Galantamine Glucuronide [extracellular space] + H+ [extracellular space] -> Galantamine Glucuronide [cytosol] + H+ [cytosol]

212. beta-glucuronidase reaction product export Galantamine (GLTMNte)
   Galantamine [cytosol] -> Galantamine [extracellular space]

213. L-glutamate transport via ABC system (GLUabc), EC 3.6.3.21
   ATP [cytosol] + L-glutamate [extracellular space] + H2O [cytosol] -> ADP [cytosol] + L-glutamate [cytosol] + H+ [cytosol] + phosphate [cytosol]
   Genes: HMPREF1086_RS22090
   MetaNetX MNXR39726

214. L-glutamate transport via proton symport, reversible (GLUt2r)
   L-glutamate [extracellular space] + H+ [extracellular space] <-> L-glutamate [cytosol] + H+ [cytosol]
   Genes: HMPREF1086_RS14720 or HMPREF1086_RS17120 or HMPREF1086_RS10715
   MetaNetX MNXR31615

215. Glycyl-L-asparagine transport via ABC system (GLYASNabc)
   ATP [cytosol] + Glycyl-L-asparagine [extracellular space] + H2O [cytosol] -> ADP [cytosol] + Glycyl-L-asparagine [cytosol] + H+ [cytosol] + phosphate [cytosol]
   Genes: (HMPREF1086_RS12490 or HMPREF1086_RS22070 or HMPREF1086_RS24345 or HMPREF1086_RS12580 or HMPREF1086_RS10750 or HMPREF1086_RS22355 or HMPREF1086_RS10810) or (HMPREF1086_RS12570 or HMPREF1086_RS10820 or HMPREF1086_RS24335) or (HMPREF1086_RS24340 or HMPREF1086_RS22350 or HMPREF1086_RS12585 or HMPREF1086_RS24410 or HMPREF1086_RS22065 or HMPREF1086_RS12495 or HMPREF1086_RS10755 or HMPREF1086_RS10815) or (HMPREF1086_RS10770 or HMPREF1086_RS25100) or (HMPREF1086_RS12590 or HMPREF1086_RS22360 or HMPREF1086_RS12485 or HMPREF1086_RS24395 or HMPREF1086_RS10805 or HMPREF1086_RS24325 or HMPREF1086_RS22050 or HMPREF1086_RS16895)
   MetaNetX MNXR66738

216. Glycyl-L-aspartate transport via ABC system (GLYASPabc)
   ATP [cytosol] + Glycyl-L-aspartate [extracellular space] + H2O [cytosol] -> ADP [cytosol] + Glycyl-L-aspartate [cytosol] + H+ [cytosol] + phosphate [cytosol]
   Genes: (HMPREF1086_RS12580 or HMPREF1086_RS10750 or HMPREF1086_RS22355 or HMPREF1086_RS10810 or HMPREF1086_RS12490 or HMPREF1086_RS22070 or HMPREF1086_RS24345) or (HMPREF1086_RS10820 or HMPREF1086_RS24335 or HMPREF1086_RS12570) or (HMPREF1086_RS12585 or HMPREF1086_RS24340 or HMPREF1086_RS22350 or HMPREF1086_RS10815 or HMPREF1086_RS10755 or HMPREF1086_RS12495 or HMPREF1086_RS22065 or HMPREF1086_RS24410) or (HMPREF1086_RS10770 or HMPREF1086_RS25100) or (HMPREF1086_RS12485 or HMPREF1086_RS12590 or HMPREF1086_RS22360 or HMPREF1086_RS24395 or HMPREF1086_RS24325 or HMPREF1086_RS10805 or HMPREF1086_RS22050 or HMPREF1086_RS16895)
   MetaNetX MNXR66732

217. Glycine betaine transport via proton symport, reversible (GLYBt2r)
   glycine betaine [extracellular space] + H+ [extracellular space] <-> glycine betaine [cytosol] + H+ [cytosol]
   Genes: HMPREF1086_RS06555 or HMPREF1086_RS11950
   MetaNetX MNXR2745

218. sn-Glycerol 3-phosphate transport via ABC system (GLYC3Pabc), EC 3.6.3.20
   ATP [cytosol] + Glycerol 3-phosphate [extracellular space] + H2O [cytosol] -> ADP [cytosol] + Glycerol 3-phosphate [cytosol] + H+ [cytosol] + phosphate [cytosol]
   Genes: (HMPREF1086_RS26405 or HMPREF1086_RS11135 or HMPREF1086_RS13260 or HMPREF1086_RS05935 or HMPREF1086_RS11705 or HMPREF1086_RS16940 or HMPREF1086_RS21860) or HMPREF1086_RS13265 or (HMPREF1086_RS11820 or HMPREF1086_RS26420 or HMPREF1086_RS13270)
   MetaNetX MNXR2750

219. Gly-Cys ABC transporter (GLYCYSabc)
   ATP [cytosol] + Gly-Cys [extracellular space] + H2O [cytosol] -> ADP [cytosol] + Gly-Cys [cytosol] + H+ [cytosol] + phosphate [cytosol]
   Genes: (HMPREF1086_RS24345 or HMPREF1086_RS12490 or HMPREF1086_RS22070 or HMPREF1086_RS22355 or HMPREF1086_RS10810 or HMPREF1086_RS12580 or HMPREF1086_RS10750) or (HMPREF1086_RS10820 or HMPREF1086_RS24335 or HMPREF1086_RS12570) or (HMPREF1086_RS12585 or HMPREF1086_RS24340 or HMPREF1086_RS22350 or HMPREF1086_RS10755 or HMPREF1086_RS22065 or HMPREF1086_RS12495 or HMPREF1086_RS10815 or HMPREF1086_RS24410) or (HMPREF1086_RS10770 or HMPREF1086_RS25100) or (HMPREF1086_RS24395 or HMPREF1086_RS12485 or HMPREF1086_RS22360 or HMPREF1086_RS12590 or HMPREF1086_RS22050 or HMPREF1086_RS16895 or HMPREF1086_RS24325 or HMPREF1086_RS10805)
   MetaNetX MNXR29608

220. Glycerol Transport via Channel (GLYCt)
   Glycerol [cytosol] <-> Glycerol [extracellular space]
   Genes: HMPREF1086_RS14495
   MetaNetX MNXR100343

221. Glycyl-L-glutamine transport via ABC system (GLYGLNabc)
   ATP [cytosol] + Glycyl-L-glutamine [extracellular space] + H2O [cytosol] -> ADP [cytosol] + Glycyl-L-glutamine [cytosol] + H+ [cytosol] + phosphate [cytosol]
   Genes: (HMPREF1086_RS10810 or HMPREF1086_RS22355 or HMPREF1086_RS10750 or HMPREF1086_RS12580 or HMPREF1086_RS24345 or HMPREF1086_RS22070 or HMPREF1086_RS12490) or (HMPREF1086_RS12570 or HMPREF1086_RS10820 or HMPREF1086_RS24335) or (HMPREF1086_RS12585 or HMPREF1086_RS24340 or HMPREF1086_RS22350 or HMPREF1086_RS10815 or HMPREF1086_RS12495 or HMPREF1086_RS22065 or HMPREF1086_RS10755 or HMPREF1086_RS24410) or (HMPREF1086_RS10770 or HMPREF1086_RS25100) or (HMPREF1086_RS22050 or HMPREF1086_RS16895 or HMPREF1086_RS24325 or HMPREF1086_RS10805 or HMPREF1086_RS24395 or HMPREF1086_RS12485 or HMPREF1086_RS12590 or HMPREF1086_RS22360)
   MetaNetX MNXR66739

222. Glycyl-L-glutamate transport via ABC system (GLYGLUabc)
   ATP [cytosol] + Glycyl-L-glutamate [extracellular space] + H2O [cytosol] -> ADP [cytosol] + Glycyl-L-glutamate [cytosol] + H+ [cytosol] + phosphate [cytosol]
   Genes: (HMPREF1086_RS22355 or HMPREF1086_RS10810 or HMPREF1086_RS12580 or HMPREF1086_RS10750 or HMPREF1086_RS24345 or HMPREF1086_RS12490 or HMPREF1086_RS22070) or (HMPREF1086_RS12570 or HMPREF1086_RS10820 or HMPREF1086_RS24335) or (HMPREF1086_RS22350 or HMPREF1086_RS24340 or HMPREF1086_RS12585 or HMPREF1086_RS24410 or HMPREF1086_RS12495 or HMPREF1086_RS22065 or HMPREF1086_RS10755 or HMPREF1086_RS10815) or (HMPREF1086_RS10770 or HMPREF1086_RS25100) or (HMPREF1086_RS10805 or HMPREF1086_RS24325 or HMPREF1086_RS22050 or HMPREF1086_RS16895 or HMPREF1086_RS12590 or HMPREF1086_RS22360 or HMPREF1086_RS12485 or HMPREF1086_RS24395)
   MetaNetX MNXR66729

223. Transport of Glycylleucine by the Apical Pept1 Amino Acid Transporters (GLYLEUPEPT1tc)
   Glycylleucine [extracellular space] + H+ [extracellular space] -> Glycylleucine [cytosol] + H+ [cytosol]
   Genes: (HMPREF1086_RS10750 or HMPREF1086_RS12580 or HMPREF1086_RS10810 or HMPREF1086_RS22355 or HMPREF1086_RS22070 or HMPREF1086_RS12490 or HMPREF1086_RS24345) or (HMPREF1086_RS12570 or HMPREF1086_RS10820 or HMPREF1086_RS24335) or (HMPREF1086_RS22350 or HMPREF1086_RS24340 or HMPREF1086_RS12585 or HMPREF1086_RS24410 or HMPREF1086_RS10815 or HMPREF1086_RS12495 or HMPREF1086_RS10755 or HMPREF1086_RS22065) or (HMPREF1086_RS10770 or HMPREF1086_RS25100) or (HMPREF1086_RS22050 or HMPREF1086_RS16895 or HMPREF1086_RS10805 or HMPREF1086_RS24325 or HMPREF1086_RS24395 or HMPREF1086_RS22360 or HMPREF1086_RS12590 or HMPREF1086_RS12485)
   MetaNetX MNXR100350

224. Glycyl-L-methionine transport via ABC system (GLYMETabc)
   ATP [cytosol] + Glycyl-L-methionine [extracellular space] + H2O [cytosol] -> ADP [cytosol] + Glycyl-L-methionine [cytosol] + H+ [cytosol] + phosphate [cytosol]
   Genes: (HMPREF1086_RS10810 or HMPREF1086_RS22355 or HMPREF1086_RS10750 or HMPREF1086_RS12580 or HMPREF1086_RS24345 or HMPREF1086_RS22070 or HMPREF1086_RS12490) or (HMPREF1086_RS24335 or HMPREF1086_RS10820 or HMPREF1086_RS12570) or (HMPREF1086_RS12585 or HMPREF1086_RS24340 or HMPREF1086_RS22350 or HMPREF1086_RS10755 or HMPREF1086_RS22065 or HMPREF1086_RS12495 or HMPREF1086_RS10815 or HMPREF1086_RS24410) or (HMPREF1086_RS10770 or HMPREF1086_RS25100) or (HMPREF1086_RS24395 or HMPREF1086_RS12485 or HMPREF1086_RS22360 or HMPREF1086_RS12590 or HMPREF1086_RS16895 or HMPREF1086_RS22050 or HMPREF1086_RS24325 or HMPREF1086_RS10805)
   MetaNetX MNXR66730

225. Glycyl-L-phenylalanine transport via ABC system (GLYPHEabc)
   ATP [cytosol] + Glycylphenylalanine [extracellular space] + H2O [cytosol] -> ADP [cytosol] + Glycylphenylalanine [cytosol] + H+ [cytosol] + phosphate [cytosol]
   Genes: (HMPREF1086_RS12580 or HMPREF1086_RS10750 or HMPREF1086_RS22355 or HMPREF1086_RS10810 or HMPREF1086_RS12490 or HMPREF1086_RS22070 or HMPREF1086_RS24345) or (HMPREF1086_RS12570 or HMPREF1086_RS10820 or HMPREF1086_RS24335) or (HMPREF1086_RS10815 or HMPREF1086_RS10755 or HMPREF1086_RS12495 or HMPREF1086_RS22065 or HMPREF1086_RS24410 or HMPREF1086_RS12585 or HMPREF1086_RS22350 or HMPREF1086_RS24340) or (HMPREF1086_RS25100 or HMPREF1086_RS10770) or (HMPREF1086_RS24395 or HMPREF1086_RS12590 or HMPREF1086_RS22360 or HMPREF1086_RS12485 or HMPREF1086_RS16895 or HMPREF1086_RS22050 or HMPREF1086_RS10805 or HMPREF1086_RS24325)
   MetaNetX MNXR29610

226. Glycyl-L-proline transport via ABC system (GLYPROabc)
   ATP [cytosol] + Glycylproline [extracellular space] + H2O [cytosol] -> ADP [cytosol] + Glycylproline [cytosol] + H+ [cytosol] + phosphate [cytosol]
   Genes: (HMPREF1086_RS24345 or HMPREF1086_RS12490 or HMPREF1086_RS22070 or HMPREF1086_RS22355 or HMPREF1086_RS10810 or HMPREF1086_RS12580 or HMPREF1086_RS10750) or (HMPREF1086_RS12570 or HMPREF1086_RS24335 or HMPREF1086_RS10820) or (HMPREF1086_RS12495 or HMPREF1086_RS22065 or HMPREF1086_RS10755 or HMPREF1086_RS10815 or HMPREF1086_RS24410 or HMPREF1086_RS12585 or HMPREF1086_RS22350 or HMPREF1086_RS24340) or (HMPREF1086_RS10770 or HMPREF1086_RS25100) or (HMPREF1086_RS24395 or HMPREF1086_RS22360 or HMPREF1086_RS12590 or HMPREF1086_RS12485 or HMPREF1086_RS16895 or HMPREF1086_RS22050 or HMPREF1086_RS10805 or HMPREF1086_RS24325)
   MetaNetX MNXR27780